# Microbial metabolism in diverse environments - Pandoraea pnomenusa (part 3 of 3)
KEGG pathway prb01120
Organism: Pandoraea pnomenusa (Prokaryotes > Bacteria > Betaproteobacteria > Pandoraea)
Projected from a reference pathway through KEGG orthologs, so not all of it need apply to this organism.

Further reactions
- D-Glucose 1-phosphate <=> UDP-glucose. UTP + D-Glucose 1-phosphate <=> Diphosphate + UDP-glucose (R00289, EC 2.7.7.9). Catalysed by UTP--glucose-1-phosphate uridylyltransferase: X636_01705.
- UDP-glucose <=> UDP-glucuronate. UDP-glucose + H2O + 2 NAD+ <=> UDP-glucuronate + 2 NADH + 2 H+ (R00286, EC 1.1.1.22). Catalysed by UDPglucose 6-dehydrogenase: X636_16705.
- 4-Carboxy-4-hydroxy-2-oxoadipate <=> Pyruvate + Oxaloacetate. 4-Carboxy-4-hydroxy-2-oxoadipate <=> Oxaloacetate + Pyruvate (R00350, EC 4.1.3.17). Catalysed by 4-hydroxy-4-methyl-2-oxoglutarate aldolase: X636_11750.
- O-Phospho-L-serine <=> L-Serine. O-Phospho-L-serine + H2O <=> L-Serine + Orthophosphate (R00582, EC 3.1.3.3). Catalysed by phosphoserine phosphatase: X636_24605.
- Ethanol <=> Acetaldehyde. Ethanol + NAD+ <=> Acetaldehyde + NADH + H+ (R00754, EC 1.1.1.1). Catalysed by S-(hydroxymethyl)glutathione dehydrogenase / alcohol dehydrogenase: X636_06375; alcohol dehydrogenase, propanol-preferring: X636_23015; alcohol dehydrogenase: X636_08370.
- D-Fructose 1-phosphate <=> Glycerone phosphate. D-Fructose 1-phosphate <=> Glycerone phosphate + D-Glyceraldehyde (R02568, EC 4.1.2.13). Catalysed by fructose-bisphosphate aldolase, class II: X636_03615.
- alpha-D-Glucose <=> beta-D-Glucose (R01602, EC 5.1.3.3). Catalysed by aldose 1-epimerase: X636_07335.
- beta-D-Glucose <=> D-Glucono-1,5-lactone. beta-D-Glucose + NAD+ <=> D-Glucono-1,5-lactone + NADH + H+ (R01520, EC 1.1.1.47). Catalysed by glucose 1-dehydrogenase: X636_02135.
- beta-D-Glucose <=> D-Glucono-1,5-lactone. beta-D-Glucose + NADP+ <=> D-Glucono-1,5-lactone + NADPH + H+ (R01521, EC 1.1.1.47). Catalysed by glucose 1-dehydrogenase: X636_02135.
- beta-D-Glucose <=> beta-D-Glucose 6-phosphate. ATP + beta-D-Glucose <=> ADP + beta-D-Glucose 6-phosphate (R01600, EC 2.7.1.2). Catalysed by glucokinase: X636_15980.
- alpha-D-Glucose <=> alpha-D-Glucose 6-phosphate. ATP + alpha-D-Glucose <=> ADP + alpha-D-Glucose 6-phosphate (R01786, EC 2.7.1.2). Catalysed by glucokinase: X636_15980.
- D-Glucose 1-phosphate <=> alpha-D-Glucose 6-phosphate (R00959, EC 5.4.2.2). Catalysed by phosphomannomutase / phosphoglucomutase: X636_06660.
- Butanal <=> Butanoyl-CoA. Butanal + CoA + NAD+ <=> Butanoyl-CoA + NADH + H+ (R01172, EC 1.2.1.10, 1.2.1.87). Catalysed by acetaldehyde dehydrogenase: X636_17525, X636_24970; acetaldehyde/propanal dehydrogenase: X636_07575.
- Butanoyl-CoA <=> Crotonoyl-CoA. Butanoyl-CoA + NAD+ <=> Crotonoyl-CoA + NADH + H+ (R01171, EC 1.3.1.44). Catalysed by enoyl-[acyl-carrier protein] reductase / trans-2-enoyl-CoA reductase (NAD+): X636_03300.
- Benzoyl phosphate <=> Benzoate. Benzoyl phosphate + H2O <=> Benzoate + Orthophosphate (R01421, EC 3.6.1.7). Catalysed by acylphosphatase: X636_08255, X636_24085.
- Pyridoxine <=> Pyridoxal. Pyridoxine + NADP+ <=> Pyridoxal + NADPH + H+ (R01708, EC 1.1.1.65). Catalysed by pyridoxine 4-dehydrogenase: X636_21615.
- 4-Pyridoxate <=> 2-Methyl-3-hydroxy-5-formylpyridine-4-carboxylate. 4-Pyridoxate + Acceptor <=> 2-Methyl-3-hydroxy-5-formylpyridine-4-carboxylate + Reduced acceptor (R02993, EC 1.1.99.42). Catalysed by 4-pyridoxate dehydrogenase: X636_01905.
- Pyridoxamine <=> Pyridoxal. Pyridoxamine + H2O + Oxygen <=> Pyridoxal + Ammonia + Hydrogen peroxide (R01710, EC 1.4.3.5). Catalysed by pyridoxamine 5'-phosphate oxidase: X636_03285.
- Pyridoxine <=> Pyridoxal. Pyridoxine + Oxygen <=> Pyridoxal + Hydrogen peroxide (R01711, EC 1.4.3.5). Catalysed by pyridoxamine 5'-phosphate oxidase: X636_03285.
- L-Homoserine <=> O-Phospho-L-homoserine. ATP + L-Homoserine <=> ADP + O-Phospho-L-homoserine (R01771, EC 2.7.1.39). Catalysed by homoserine kinase type II: X636_01685.
- O-Phospho-L-homoserine <=> L-Threonine. O-Phospho-L-homoserine + H2O <=> L-Threonine + Orthophosphate (R01466, EC 4.2.3.1). Catalysed by threonine synthase: X636_13015, X636_21585.
- L-Threonine <=> Glycine. L-Threonine <=> Glycine + Acetaldehyde (R00751, EC 4.1.2.48). Catalysed by threonine aldolase: X636_01725, X636_13565.
- L-Homoserine <=> L-Aspartate 4-semialdehyde. L-Homoserine + NAD+ <=> L-Aspartate 4-semialdehyde + NADH + H+ (R01773, EC 1.1.1.3). Catalysed by homoserine dehydrogenase: X636_21580.
- L-Homoserine <=> L-Aspartate 4-semialdehyde. L-Homoserine + NADP+ <=> L-Aspartate 4-semialdehyde + NADPH + H+ (R01775, EC 1.1.1.3). Catalysed by homoserine dehydrogenase: X636_21580.
- L-Homoserine <=> O-Succinyl-L-homoserine. Succinyl-CoA + L-Homoserine <=> CoA + O-Succinyl-L-homoserine (R01777, EC 2.3.1.46). Catalysed by homoserine O-acetyltransferase/O-succinyltransferase: X636_11790.
- (S)-Lactate <=> Pyruvate. (S)-Lactate + NAD+ <=> Pyruvate + NADH + H+ (R00703, EC 1.1.1.27). Catalysed by L-lactate dehydrogenase: X636_22250.
- 2,4-Diketo-3-deoxy-L-fuconate <=> (S)-Lactate. 2,4-Diketo-3-deoxy-L-fuconate + H2O <=> (S)-Lactate + Pyruvate (R10691, EC 3.7.1.26). Catalysed by 2,4-didehydro-3-deoxy-L-rhamnonate hydrolase: X636_23540.
- 4-Hydroxyphenylacetate <=> 3,4-Dihydroxyphenylacetate. 4-Hydroxyphenylacetate + Oxygen + NADH + H+ <=> 3,4-Dihydroxyphenylacetate + NAD+ + H2O (R02698, EC 1.14.14.9). Catalysed by 4-hydroxyphenylacetate 3-monooxygenase: X636_18135.
- N-Succinyl-LL-2,6-diaminoheptanedioate <=> LL-2,6-Diaminoheptanedioate. N-Succinyl-LL-2,6-diaminoheptanedioate + H2O <=> Succinate + LL-2,6-Diaminoheptanedioate (R02734, EC 3.5.1.18). Catalysed by succinyl-diaminopimelate desuccinylase: X636_21740.
- LL-2,6-Diaminoheptanedioate <=> meso-2,6-Diaminoheptanedioate (R02735, EC 5.1.1.7). Catalysed by diaminopimelate epimerase: X636_11585.
- meso-2,6-Diaminoheptanedioate <=> L-Lysine. meso-2,6-Diaminoheptanedioate <=> L-Lysine + CO2 (R00451, EC 4.1.1.20). Catalysed by diaminopimelate decarboxylase: X636_08845.
- 4-Hydroxy-3-methoxy-benzaldehyde <=> Vanillate. 4-Hydroxy-3-methoxy-benzaldehyde + NAD+ + H2O <=> Vanillate + NADH + H+ (R05699, EC 1.2.1.67). Catalysed by vanillin dehydrogenase: X636_15515.
- Vanillate <=> 3,4-Dihydroxybenzoate. Vanillate + Oxygen + NADH + H+ <=> 3,4-Dihydroxybenzoate + NAD+ + H2O + Formaldehyde (R05274, EC 1.14.13.82). Catalysed by vanillate monooxygenase: X636_11695; vanillate monooxygenase ferredoxin subunit: X636_11690.
- L-Fuculose 1-phosphate <=> (S)-Lactaldehyde + Glycerone phosphate. L-Fuculose 1-phosphate <=> Glycerone phosphate + (S)-Lactaldehyde (R02262, EC 4.1.2.17). Catalysed by L-fuculose-phosphate aldolase: X636_22735.
- 2-Carboxy-2,5-dihydro-5-oxofuran-2-acetate <=> 3-Carboxy-cis,cis-muconate (R03307, EC 5.5.1.2). Catalysed by 3-carboxy-cis,cis-muconate cycloisomerase: X636_15550.
- 2-Carboxy-2,5-dihydro-5-oxofuran-2-acetate <=> 2-Oxo-2,3-dihydrofuran-5-acetate. 2-Carboxy-2,5-dihydro-5-oxofuran-2-acetate <=> 2-Oxo-2,3-dihydrofuran-5-acetate + CO2 (R03470, EC 4.1.1.44). Catalysed by 4-carboxymuconolactone decarboxylase: X636_01560, X636_15555, X636_22785.
- 3-Hydroxy-3-(4-methylpent-3-en-1-yl)glutaryl-CoA <=> 7-Methyl-3-oxo-6-octenoyl-CoA. 3-Hydroxy-3-(4-methylpent-3-en-1-yl)glutaryl-CoA <=> 7-Methyl-3-oxo-6-octenoyl-CoA + Acetate (R08090, EC 4.1.3.4). Catalysed by hydroxymethylglutaryl-CoA lyase: X636_12440.
- 7-Methyl-3-oxo-6-octenoyl-CoA <=> 5-Methylhex-4-enoyl-CoA + Acetyl-CoA. 7-Methyl-3-oxo-6-octenoyl-CoA + CoA <=> 5-Methylhex-4-enoyl-CoA + Acetyl-CoA (R08091, EC 2.3.1.16). Catalysed by acetyl-CoA acyltransferase: X636_08420, X636_14525.
- (2E)-5-Methylhexa-2,4-dienoyl-CoA <=> 3-Hydroxy-5-methylhex-4-enoyl-CoA. (2E)-5-Methylhexa-2,4-dienoyl-CoA + H2O <=> 3-Hydroxy-5-methylhex-4-enoyl-CoA (R08093, EC 4.2.1.17). Catalysed by enoyl-CoA hydratase: X636_07960.
- 5-Methyl-3-oxo-4-hexenoyl-CoA <=> 3-Methylcrotonyl-CoA. 5-Methyl-3-oxo-4-hexenoyl-CoA + CoA <=> 3-Methylcrotonyl-CoA + Acetyl-CoA (R08095, EC 2.3.1.16). Catalysed by acetyl-CoA acyltransferase: X636_08420, X636_14525.
- (S)-4-Hydroxymandelate <=> 4-Hydroxyphenylglyoxylate. (S)-4-Hydroxymandelate + Acceptor <=> 4-Hydroxyphenylglyoxylate + Reduced acceptor (R04160, EC 1.1.99.31). Catalysed by (S)-mandelate dehydrogenase: X636_17015.
- 4-Hydroxyphenylglyoxylate <=> 4-Hydroxybenzaldehyde. 4-Hydroxyphenylglyoxylate <=> 4-Hydroxybenzaldehyde + CO2 (R02672, EC 4.1.1.7). Catalysed by benzoylformate decarboxylase: X636_11675.
- Chloranil <=> Tetrachlorohydroquinone. Tetrachlorohydroquinone + NAD+ <=> Chloranil + NADH + H+ (R11585, EC 1.1.1.404). Catalysed by tetrachlorobenzoquinone reductase: X636_16120.
- 2-Chloromaleylacetate <=> 2-Maleylacetate. 2-Chloromaleylacetate + NADH <=> 2-Maleylacetate + NAD+ + Cl- (R05355, EC 1.3.1.32). Catalysed by maleylacetate reductase: X636_17105.
- 2-Aminoethylphosphonate <=> Phosphonoacetaldehyde. 2-Aminoethylphosphonate + Pyruvate <=> Phosphonoacetaldehyde + L-Alanine (R04152, EC 2.6.1.37). Catalysed by 2-aminoethylphosphonate-pyruvate transaminase: X636_13425, X636_17445.
- O-Phospho-L-serine <=> 3-Phosphonooxypyruvate. O-Phospho-L-serine + 2-Oxoglutarate <=> 3-Phosphonooxypyruvate + L-Glutamate (R04173, EC 2.6.1.52). Catalysed by phosphoserine aminotransferase: X636_16650, X636_18680.
- 2,3,4,5-Tetrahydrodipicolinate <=> (2S,4S)-4-Hydroxy-2,3,4,5-tetrahydrodipicolinate. 2,3,4,5-Tetrahydrodipicolinate + NAD+ + H2O <=> (2S,4S)-4-Hydroxy-2,3,4,5-tetrahydrodipicolinate + NADH + H+ (R04198, EC 1.17.1.8). Catalysed by 4-hydroxy-tetrahydrodipicolinate reductase: X636_07135.
- 2,3,4,5-Tetrahydrodipicolinate <=> (2S,4S)-4-Hydroxy-2,3,4,5-tetrahydrodipicolinate. 2,3,4,5-Tetrahydrodipicolinate + NADP+ + H2O <=> (2S,4S)-4-Hydroxy-2,3,4,5-tetrahydrodipicolinate + NADPH + H+ (R04199, EC 1.17.1.8). Catalysed by 4-hydroxy-tetrahydrodipicolinate reductase: X636_07135.
- Protoanemonin <=> cis-Acetylacrylate. Protoanemonin + H2O <=> cis-Acetylacrylate (R05510, EC 3.1.1.45). Catalysed by carboxymethylenebutenolidase: X636_01655.
- 2-Bromomaleylacetate <=> 2-Maleylacetate. 2-Bromomaleylacetate + NADH + H+ <=> 2-Maleylacetate + NAD+ + Bromide (R07781, EC 1.3.1.32). Catalysed by maleylacetate reductase: X636_17105.
- 2,3,4,5-Tetrahydrodipicolinate <=> N-Succinyl-2-L-amino-6-oxoheptanedioate. Succinyl-CoA + 2,3,4,5-Tetrahydrodipicolinate + H2O <=> CoA + N-Succinyl-2-L-amino-6-oxoheptanedioate (R04365, EC 2.3.1.117). Catalysed by 2,3,4,5-tetrahydropyridine-2,6-dicarboxylate N-succinyltransferase: X636_21750.
- N-Succinyl-LL-2,6-diaminoheptanedioate <=> N-Succinyl-2-L-amino-6-oxoheptanedioate. N-Succinyl-LL-2,6-diaminoheptanedioate + 2-Oxoglutarate <=> N-Succinyl-2-L-amino-6-oxoheptanedioate + L-Glutamate (R04475, EC 2.6.1.17). Catalysed by acetylornithine/N-succinyldiaminopimelate aminotransferase: X636_04985; N-succinyldiaminopimelate aminotransferase: X636_21755.
- (1E,3E)-4-Hydroxybuta-1,3-diene-1,2,4-tricarboxylate <=> (1E)-4-Oxobut-1-ene-1,2,4-tricarboxylate. (1E)-4-Oxobut-1-ene-1,2,4-tricarboxylate <=> (1E,3E)-4-Hydroxybuta-1,3-diene-1,2,4-tricarboxylate (R07839, EC 5.3.2.8). Catalysed by 4-oxalomesaconate tautomerase: X636_11755.
- cis-4-Carboxymethylenebut-2-en-4-olide <=> 2-Maleylacetate. cis-4-Carboxymethylenebut-2-en-4-olide + H2O <=> 2-Maleylacetate (R03893, EC 3.1.1.45). Catalysed by carboxymethylenebutenolidase: X636_01655.
- 3-Sulfocatechol <=> 2-Hydroxymuconate. 3-Sulfocatechol + Oxygen + H2O <=> 2-Hydroxymuconate + Sulfite (R07795, EC 1.13.11.2). Catalysed by catechol 2,3-dioxygenase: X636_07555.
- Chloroacetaldehyde <=> Chloroacetic acid. Chloroacetaldehyde + NAD+ + H2O <=> Chloroacetic acid + NADH + H+ (R05286, EC 1.2.1.3). Catalysed by aldehyde dehydrogenase (NAD+): X636_02725, X636_16980, X636_22085.
- Chloroacetic acid <=> Glycolate. Chloroacetic acid + H2O <=> Glycolate + Hydrochloric acid (R05287, EC 3.8.1.2). Catalysed by 2-haloacid dehalogenase: X636_16355, X636_17125, X636_21665.
- trans-3-Chloro-2-propene-1-ol <=> trans-3-Chloroallyl aldehyde. trans-3-Chloro-2-propene-1-ol + NAD+ <=> trans-3-Chloroallyl aldehyde + NADH + H+ (R05233, EC 1.1.1.1). Catalysed by S-(hydroxymethyl)glutathione dehydrogenase / alcohol dehydrogenase: X636_06375; alcohol dehydrogenase, propanol-preferring: X636_23015; alcohol dehydrogenase: X636_08370.
- trans-3-Chloroallyl aldehyde <=> trans-3-Chloroacrylic acid. trans-3-Chloroallyl aldehyde + H2O <=> trans-3-Chloroacrylic acid + 2 H+ (R05237, EC 1.2.1.3). Catalysed by aldehyde dehydrogenase (NAD+): X636_02725, X636_16980, X636_22085.
- cis-3-Chloro-2-propene-1-ol <=> cis-3-Chloroallyl aldehyde. cis-3-Chloro-2-propene-1-ol + NAD+ <=> cis-3-Chloroallyl aldehyde + NADH + H+ (R05234, EC 1.1.1.1). Catalysed by S-(hydroxymethyl)glutathione dehydrogenase / alcohol dehydrogenase: X636_06375; alcohol dehydrogenase, propanol-preferring: X636_23015; alcohol dehydrogenase: X636_08370.
- cis-3-Chloroallyl aldehyde <=> cis-3-Chloroacrylic acid. cis-3-Chloroallyl aldehyde + H2O <=> cis-3-Chloroacrylic acid + 2 H+ (R05238, EC 1.2.1.3). Catalysed by aldehyde dehydrogenase (NAD+): X636_02725, X636_16980, X636_22085.
- 4-Hydroxyphthalate <=> 3-Hydroxybenzoate. 4-Hydroxyphthalate <=> 3-Hydroxybenzoate + CO2 (R05375, EC 4.1.1.55). Catalysed by 4,5-dihydroxyphthalate decarboxylase: X636_17285.
- Fluorene <=> Fluoren-9-ol. Fluorene + Oxygen + NADH + H+ <=> Fluoren-9-ol + NAD+ + H2O (R05422, EC 1.14.12.12, 1.14.12.-). Catalysed by naphthalene 1,2-dioxygenase ferredoxin component: X636_05140; naphthalene 1,2-dioxygenase ferredoxin reductase component: X636_05155.
- Fluorene <=> (+)-(3S,4R)-cis-3,4-Dihydroxy-3,4-dihydrofluorene. Fluorene + Oxygen + NADH + H+ <=> (+)-(3S,4R)-cis-3,4-Dihydroxy-3,4-dihydrofluorene + NAD+ (R05423, EC 1.14.12.12). Catalysed by naphthalene 1,2-dioxygenase ferredoxin component: X636_05140; naphthalene 1,2-dioxygenase ferredoxin reductase component: X636_05155.
- Ethylbenzene <=> Styrene. Ethylbenzene <=> Styrene + 2 H+ (R05424, EC 1.14.12.12). Catalysed by naphthalene 1,2-dioxygenase ferredoxin component: X636_05140; naphthalene 1,2-dioxygenase ferredoxin reductase component: X636_05155.
- 3-Vinylcatechol <=> 2-Hydroxy-6-oxoocta-2,4,7-trienoate. 3-Vinylcatechol + Oxygen <=> 2-Hydroxy-6-oxoocta-2,4,7-trienoate (R05404, EC 1.13.11.2). Catalysed by catechol 2,3-dioxygenase: X636_07555.
- 2-Hydroxy-6-oxoocta-2,4,7-trienoate <=> 2-Hydroxy-2,4-pentadienoate + Acrylic acid. 2-Hydroxy-6-oxoocta-2,4,7-trienoate + H2O <=> 2-Hydroxy-2,4-pentadienoate + Acrylic acid (R05362, EC 3.7.1.9). Catalysed by 2-hydroxymuconate-semialdehyde hydrolase: X636_07650.
- Ethylbenzene <=> (S)-1-Phenylethanol. Ethylbenzene + Oxygen + NADH + H+ <=> (S)-1-Phenylethanol + NAD+ + H2O (R05425, EC 1.14.12.12). Catalysed by naphthalene 1,2-dioxygenase ferredoxin component: X636_05140; naphthalene 1,2-dioxygenase ferredoxin reductase component: X636_05155.
- Acetophenone <=> 2-Hydroxyacetophenone. 2 Acetophenone + Oxygen <=> 2 2-Hydroxyacetophenone (R05427, EC 1.14.12.12). Catalysed by naphthalene 1,2-dioxygenase ferredoxin component: X636_05140; naphthalene 1,2-dioxygenase ferredoxin reductase component: X636_05155.
- Benzoylacetyl-CoA <=> Benzoyl-CoA. Benzoylacetyl-CoA + CoA <=> Benzoyl-CoA + Acetyl-CoA (R05506, EC 2.3.1.16). Catalysed by acetyl-CoA acyltransferase: X636_08420, X636_14525.
- (S)-1-Phenylethanol <=> Acetophenone. (S)-1-Phenylethanol + Oxygen + NADH + H+ <=> Acetophenone + NAD+ + 2 H2O (R05426, EC 1.14.12.12). Catalysed by naphthalene 1,2-dioxygenase ferredoxin component: X636_05140; naphthalene 1,2-dioxygenase ferredoxin reductase component: X636_05155.
- 3-(2,3-Dihydroxyphenyl)propanoate <=> 2-Hydroxy-6-oxonona-2,4-diene-1,9-dioate. 3-(2,3-Dihydroxyphenyl)propanoate + Oxygen <=> 2-Hydroxy-6-oxonona-2,4-diene-1,9-dioate (R04376, EC 1.13.11.16). Catalysed by 2,3-dihydroxyphenylpropionate 1,2-dioxygenase: mhpB.
- 3-(3-Hydroxyphenyl)propanoic acid <=> 3-(2,3-Dihydroxyphenyl)propanoate. 3-(3-Hydroxyphenyl)propanoic acid + Oxygen + NADH + H+ <=> 3-(2,3-Dihydroxyphenyl)propanoate + H2O + NAD+ (R06786, EC 1.14.13.127). Catalysed by 3-(3-hydroxy-phenyl)propionate hydroxylase: X636_03735, X636_12265, X636_13980, X636_15115.
- Phenylpropanoate <=> cis-3-(Carboxy-ethyl)-3,5-cyclo-hexadiene-1,2-diol. Phenylpropanoate + Oxygen + NADH + H+ <=> cis-3-(Carboxy-ethyl)-3,5-cyclo-hexadiene-1,2-diol + NAD+ (R06782, EC 1.14.12.19). Catalysed by 3-phenylpropionate/trans-cinnamate dioxygenase ferredoxin reductase component: X636_23810; 3-phenylpropionate/trans-cinnamate dioxygenase ferredoxin component: X636_04430.
- 4-Chlorocatechol <=> 5-Chloro-2-hydroxymuconic semialdehyde. 4-Chlorocatechol + Oxygen <=> 5-Chloro-2-hydroxymuconic semialdehyde (R05406, EC 1.13.11.2). Catalysed by catechol 2,3-dioxygenase: X636_07555.
- cis-2-Chloro-4-carboxymethylenebut-2-en-1,4-olide <=> 2-Chloromaleylacetate. cis-2-Chloro-4-carboxymethylenebut-2-en-1,4-olide + H2O <=> 2-Chloromaleylacetate (R05511, EC 3.1.1.45). Catalysed by carboxymethylenebutenolidase: X636_01655.
- trans-4-Carboxymethylenebut-2-en-4-olide <=> 2-Maleylacetate. trans-4-Carboxymethylenebut-2-en-4-olide + H2O <=> 2-Maleylacetate (R06838, EC 3.1.1.45). Catalysed by carboxymethylenebutenolidase: X636_01655.
- 1-Carboxybiuret <=> Urea-1,3-dicarboxylate. 1-Carboxybiuret + H2O <=> Urea-1,3-dicarboxylate + Ammonia (R12333, EC 3.5.1.131). Catalysed by 1-carboxybiuret hydrolase: X636_15140.
- Ferulate <=> Feruloyl-CoA. Ferulate + CoA + ATP <=> Feruloyl-CoA + Products of ATP breakdown (R05744, EC 6.2.1.34). Catalysed by trans-feruloyl-CoA synthase: X636_15520, X636_23665.
- 2,5-Dichloro-carboxymethylenebut-2-en-4-olide <=> 2,5-Dichloro-4-oxohex-2-enedioate. 2,5-Dichloro-carboxymethylenebut-2-en-4-olide + H2O <=> 2,5-Dichloro-4-oxohex-2-enedioate (R06835, EC 3.1.1.45). Catalysed by carboxymethylenebutenolidase: X636_01655.
- 2,5-Dichloro-4-oxohex-2-enedioate <=> 2-Chloro-3-oxoadipate. 2,5-Dichloro-4-oxohex-2-enedioate + 2 NADH + 2 H+ <=> 2-Chloro-3-oxoadipate + Hydrochloric acid + 2 NAD+ (R06848, EC 1.3.1.32). Catalysed by maleylacetate reductase: X636_17105.
- 1-Methylnaphthalene <=> cis-1,2-Dihydroxy-1,2-dihydro-8-methylnaphthalene. 1-Methylnaphthalene + Oxygen + NADH + H+ <=> cis-1,2-Dihydroxy-1,2-dihydro-8-methylnaphthalene + NAD+ (R06909, EC 1.14.12.12). Catalysed by naphthalene 1,2-dioxygenase ferredoxin component: X636_05140; naphthalene 1,2-dioxygenase ferredoxin reductase component: X636_05155.
- 1-Hydroxymethylnaphthalene <=> 1-Naphthaldehyde. 1-Hydroxymethylnaphthalene + NAD+ <=> 1-Naphthaldehyde + NADH + H+ (R06917, EC 1.1.1.1). Catalysed by S-(hydroxymethyl)glutathione dehydrogenase / alcohol dehydrogenase: X636_06375; alcohol dehydrogenase, propanol-preferring: X636_23015; alcohol dehydrogenase: X636_08370.
- (2-Naphthyl)methanol <=> 2-Naphthaldehyde. (2-Naphthyl)methanol + NAD+ <=> 2-Naphthaldehyde + NADH + H+ (R06927, EC 1.1.1.1). Catalysed by S-(hydroxymethyl)glutathione dehydrogenase / alcohol dehydrogenase: X636_06375; alcohol dehydrogenase, propanol-preferring: X636_23015; alcohol dehydrogenase: X636_08370.
- (2-Naphthyl)methanol <=> cis-1,2-Dihydroxy-1,2-dihydro-7-hydroxymethylnaphthalene. (2-Naphthyl)methanol + Oxygen + NADH + H+ <=> cis-1,2-Dihydroxy-1,2-dihydro-7-hydroxymethylnaphthalene + NAD+ (R06930, EC 1.14.12.12). Catalysed by naphthalene 1,2-dioxygenase ferredoxin component: X636_05140; naphthalene 1,2-dioxygenase ferredoxin reductase component: X636_05155.
- 2-Methylnaphthalene <=> cis-1,2-Dihydroxy-1,2-dihydro-7-methylnaphthalene. 2-Methylnaphthalene + Oxygen + NADH + H+ <=> cis-1,2-Dihydroxy-1,2-dihydro-7-methylnaphthalene + NAD+ (R06937, EC 1.14.12.12). Catalysed by naphthalene 1,2-dioxygenase ferredoxin component: X636_05140; naphthalene 1,2-dioxygenase ferredoxin reductase component: X636_05155.
- 2-Phenylacetamide <=> Phenylacetic acid. 2-Phenylacetamide + H2O <=> Phenylacetic acid + Ammonia (R02540, EC 3.5.1.4). Catalysed by amidase: X636_03200, X636_23265.
- (S)-Mandelate <=> alpha-Oxo-benzeneacetic acid. (S)-Mandelate + FMN <=> alpha-Oxo-benzeneacetic acid + Reduced FMN (R07664, EC 1.1.99.31). Catalysed by (S)-mandelate dehydrogenase: X636_17015.
- alpha-Oxo-benzeneacetic acid <=> Benzaldehyde. alpha-Oxo-benzeneacetic acid <=> Benzaldehyde + CO2 (R01764, EC 4.1.1.7). Catalysed by benzoylformate decarboxylase: X636_11675.
- Anthracene <=> Anthracene-cis-1,2-dihydrodiol. Anthracene + Oxygen + NADH + H+ <=> Anthracene-cis-1,2-dihydrodiol + NAD+ (R07704, EC 1.14.12.12). Catalysed by naphthalene 1,2-dioxygenase ferredoxin component: X636_05140; naphthalene 1,2-dioxygenase ferredoxin reductase component: X636_05155.
- Nitrobenzene <=> Catechol. Nitrobenzene + Oxygen + NADH + H+ <=> Catechol + Nitrite + NAD+ (R07706, EC 1.14.12.23). Catalysed by naphthalene 1,2-dioxygenase ferredoxin component: X636_05140; naphthalene 1,2-dioxygenase ferredoxin reductase component: X636_05155.
- Benzamide <=> Benzoate. Benzamide + H2O <=> Benzoate + Ammonia (R05590, EC 3.5.1.4). Catalysed by amidase: X636_03200, X636_23265.
- Trinitrotoluene <=> 4-Hydroxylamino-2,6-dinitrotoluene. Trinitrotoluene + 2 NADPH + 2 H+ <=> 4-Hydroxylamino-2,6-dinitrotoluene + 2 NADP+ + H2O (R08014, EC 1.-.-.-). Catalysed by N-ethylmaleimide reductase: X636_06880.
- Trinitrotoluene <=> 4-Hydroxylamino-2,6-dinitrotoluene. Trinitrotoluene + 2 NADH + 2 H+ <=> 4-Hydroxylamino-2,6-dinitrotoluene + 2 NAD+ + H2O (R08017, EC 1.-.-.-). Catalysed by N-ethylmaleimide reductase: X636_06880.
- Trinitrotoluene <=> 2-Hydroxylamino-4,6-dinitrotoluene. Trinitrotoluene + 2 NADH + 2 H+ <=> 2-Hydroxylamino-4,6-dinitrotoluene + 2 NAD+ + H2O (R08042, EC 1.-.-.-). Catalysed by N-ethylmaleimide reductase: X636_06880.
- 5-Fluoromuconolactone <=> 2-Maleylacetate. 5-Fluoromuconolactone + H2O <=> 2-Maleylacetate + Hydrofluoric acid (R08120, EC 3.1.1.45). Catalysed by carboxymethylenebutenolidase: X636_01655.
- 4-Fluoromuconolactone <=> 2-Maleylacetate. 4-Fluoromuconolactone + H2O <=> 2-Maleylacetate + Hydrofluoric acid (R08121, EC 3.1.1.45). Catalysed by carboxymethylenebutenolidase: X636_01655.
- 2-Dehydro-3-deoxy-L-fuconate <=> 2,4-Diketo-3-deoxy-L-fuconate. 2-Dehydro-3-deoxy-L-fuconate + NAD+ <=> 2,4-Diketo-3-deoxy-L-fuconate + NADH + H+ (R10690, EC 1.1.1.434). Catalysed by 2-dehydro-3-deoxy-L-fuconate 4-dehydrogenase: X636_21170.
- 2,3,5-Trichlorodienelactone <=> 2,3,5-Trichloromaleylacetate. 2,3,5-Trichlorodienelactone + H2O <=> 2,3,5-Trichloromaleylacetate (R09136, EC 3.1.1.45). Catalysed by carboxymethylenebutenolidase: X636_01655.
- 2,3,5-Trichloromaleylacetate <=> 2,4-Dichloro-3-oxoadipate. 2,3,5-Trichloromaleylacetate + 2 NADH + 2 H+ <=> 2,4-Dichloro-3-oxoadipate + 2 NAD+ + Hydrochloric acid (R09137, EC 1.3.1.32). Catalysed by maleylacetate reductase: X636_17105.
- 2,3,5-Trichloromaleylacetate <=> 2,4-Dichloro-3-oxoadipate. 2,3,5-Trichloromaleylacetate + 2 NADPH + 2 H+ <=> 2,4-Dichloro-3-oxoadipate + 2 NADP+ + Hydrochloric acid (R09138, EC 1.3.1.32). Catalysed by maleylacetate reductase: X636_17105.
- Benzo[a]pyrene <=> Benzo[a]pyrene-cis-9,10-dihydrodiol. Benzo[a]pyrene + Oxygen + NADH + H+ <=> Benzo[a]pyrene-cis-9,10-dihydrodiol + NAD+ (R09159, EC 1.14.12.12). Catalysed by naphthalene 1,2-dioxygenase ferredoxin component: X636_05140; naphthalene 1,2-dioxygenase ferredoxin reductase component: X636_05155.
- 3-Chloro-2-methyldienelactone <=> 3-Chloro-2-methylmaleylacetate. 3-Chloro-2-methyldienelactone + H2O <=> 3-Chloro-2-methylmaleylacetate (R09220, EC 3.1.1.45). Catalysed by carboxymethylenebutenolidase: X636_01655.
- 2-Chloro-5-methyl-cis-dienelactone <=> 2-Chloro-5-methylmaleylacetate. 2-Chloro-5-methyl-cis-dienelactone + H2O <=> 2-Chloro-5-methylmaleylacetate (R09222, EC 3.1.1.45). Catalysed by carboxymethylenebutenolidase: X636_01655.
- 2-Chloro-5-methylmaleylacetate <=> 5-Methylmaleylacetate. 2-Chloro-5-methylmaleylacetate + NADH + H+ <=> 5-Methylmaleylacetate + NAD+ + Hydrochloric acid (R09223, EC 1.3.1.32). Catalysed by maleylacetate reductase: X636_17105.
- 5-Methylmaleylacetate <=> 2-Methyl-3-oxoadipate. 5-Methylmaleylacetate + NADH + H+ <=> 2-Methyl-3-oxoadipate + NAD+ (R09224, EC 1.3.1.32). Catalysed by maleylacetate reductase: X636_17105.
- 2,4-Dinitrotoluene <=> 4-Methyl-5-nitrocatechol. 2,4-Dinitrotoluene + NADH + Oxygen + H+ <=> 4-Methyl-5-nitrocatechol + NAD+ + Nitrite (R09233, EC 1.14.12.24). Catalysed by naphthalene 1,2-dioxygenase ferredoxin component: X636_05140; naphthalene 1,2-dioxygenase ferredoxin reductase component: X636_05155.
- Methanesulfonic acid <=> Sulfite. Methanesulfonic acid + NADH + H+ + Oxygen <=> Formaldehyde + NAD+ + Sulfite + H2O (R09513, EC 1.14.13.111). Catalysed by toluene monooxygenase system ferredoxin subunit: X636_07605; toluene monooxygenase electron transfer component: X636_04295, X636_07620; methanesulfonate monooxygenase subunit alpha: X636_04325; methanesulfonate monooxygenase subunit beta: X636_04320.
- 3,4-Didehydroadipyl-CoA semialdehyde <=> 3,4-Didehydroadipyl-CoA. 3,4-Didehydroadipyl-CoA semialdehyde + NADP+ + H2O <=> 3,4-Didehydroadipyl-CoA + NADPH + H+ (R09554, EC 1.2.1.77). Catalysed by 3,4-dehydroadipyl-CoA semialdehyde dehydrogenase: X636_02810.
- 2,6-Dihydroxybenzoate <=> Resorcinol. 2,6-Dihydroxybenzoate <=> Resorcinol + CO2 (R11353, EC 4.1.1.103). Catalysed by gamma-resorcylate decarboxylase: X636_17095.
- Resorcinol <=> Benzene-1,2,4-triol. Resorcinol + FADH2 + Oxygen <=> Benzene-1,2,4-triol + FAD + H2O (R11348, EC 1.14.14.27). Catalysed by resorcinol 4-hydroxylase (FADH2): X636_17090; resorcinol 4-hydroxylase (FADH2) reductase component: X636_17085.
- Oxamate <=> Ammonia + Oxalate. Oxamate + H2O <=> Oxalate + Ammonia (R11617, EC 3.5.1.126). Catalysed by oxamate amidohydrolase: X636_06515, X636_15160, X636_23595.
- 3,24-Dioxocholest-4-en-26-oyl-CoA <=> 3-Oxochol-4-en-24-oyl-CoA. 3,24-Dioxocholest-4-en-26-oyl-CoA + CoA <=> 3-Oxochol-4-en-24-oyl-CoA + Propanoyl-CoA (R13467, EC 2.3.1.16). Catalysed by acetyl-CoA acyltransferase: X636_08420, X636_14525.
- 3,22-Dioxochol-4-en-24-oyl-CoA <=> 3-Oxopregnene-20-carboxyl-CoA. 3,22-Dioxochol-4-en-24-oyl-CoA + CoA <=> 3-Oxopregnene-20-carboxyl-CoA + Acetyl-CoA (R13471, EC 2.3.1.16). Catalysed by acetyl-CoA acyltransferase: X636_08420, X636_14525.
- 3-[(3aS,4S,5R,7aS)-5-Hydroxy-7a-methyl-1-oxooctahydro-1H-inden-4-yl]-3-oxopropanoyl-CoA <=> (3aS,4S,5R,7aS)-5-Hydroxy-7a-methyl-1-oxooctahydro-1H-indene-4-carboxyl-CoA + Acetyl-CoA. 3-[(3aS,4S,5R,7aS)-5-Hydroxy-7a-methyl-1-oxooctahydro-1H-inden-4-yl]-3-oxopropanoyl-CoA + CoA <=> (3aS,4S,5R,7aS)-5-Hydroxy-7a-methyl-1-oxooctahydro-1H-indene-4-carboxyl-CoA + Acetyl-CoA (R13479, EC 2.3.1.16). Catalysed by acetyl-CoA acyltransferase: X636_08420, X636_14525.
- 9-Carboxy-6-methyl-3,7-dioxononanoyl-CoA <=> 7-Carboxy-4-methyl-5-oxoheptanoyl-CoA. 9-Carboxy-6-methyl-3,7-dioxononanoyl-CoA + CoA <=> 7-Carboxy-4-methyl-5-oxoheptanoyl-CoA + Acetyl-CoA (R13483, EC 2.3.1.16). Catalysed by acetyl-CoA acyltransferase: X636_08420, X636_14525.
- 4-Nitrobenzoate <=> 4-Hydroxylaminobenzoate. 4-Nitrobenzoate + 2 NADPH + 2 H+ <=> 4-Hydroxylaminobenzoate + 2 NADP+ + H2O (R13557, EC 1.7.1.-). Catalysed by 4-nitrobenzoate reductase: X636_20420.

Other genes on the map
- X636_19105: carnitine dehydratase [K01796; EC 5.1.99.4]
- X636_19405: ferredoxin, 2Fe-2S type, ISC system [K04755]
- X636_15510: p-hydroxycinnamoyl CoA hydratase/lyase [K18383; EC 4.1.2.61]

Modules complete in this genome
- Pentose phosphate pathway, non-oxidative phase, fructose-6P => ribose-5P (M00007)
- Entner-Doudoroff pathway, glucose-6P => glyceraldehyde-3P + pyruvate (M00008)
- Trans-cinnamate degradation, trans-cinnamate => acetyl-CoA (M00545)
- Benzene degradation, benzene => catechol (M00548)
- Assimilatory nitrate reduction, nitrate => ammonia (M00531)
- Sulfur oxidation, SOX system, thiosulfate => sulfate (M00595)
- Catechol meta-cleavage, catechol => acetyl-CoA / 4-methylcatechol => propanoyl-CoA (M00569)
- CAM (Crassulacean acid metabolism), dark (M00168)
- Salicylate degradation, salicylate => gentisate (M00638)
- Sulfide oxidation, sulfide => sulfur (M00985)
- Methylcitrate cycle (M00982)
